# Caprolactam degradation - Proteus sp. NMG38-2
KEGG pathway pron00930
Organism: Proteus sp. NMG38-2 (Prokaryotes > Bacteria > Enterobacteria > Proteus)
Projected from a reference pathway through KEGG orthologs, so not all of it need apply to this organism.
Only part of this genome's gene assignments is listed here.
Class: Metabolism > Xenobiotics biodegradation and metabolism

Reactions:
  5-Carboxy-2-pentenoyl-CoA => (3S)-3-Hydroxyadipyl-CoA. 5-Carboxy-2-pentenoyl-CoA + H2O <=> (3S)-3-Hydroxyadipyl-CoA (R06942, EC 4.2.1.17). Catalysed by 3-hydroxyacyl-CoA dehydrogenase / enoyl-CoA hydratase / 3-hydroxybutyryl-CoA epimerase: fadJ (LG402_13500); 3-hydroxyacyl-CoA dehydrogenase / enoyl-CoA hydratase / 3-hydroxybutyryl-CoA epimerase / enoyl-CoA isomerase: fadB (LG402_02150).
  (3S)-3-Hydroxyadipyl-CoA => 3-Oxoadipyl-CoA. (3S)-3-Hydroxyadipyl-CoA + NAD+ <=> 3-Oxoadipyl-CoA + NADH + H+ (R06941, EC 1.1.1.35). Catalysed by 3-hydroxyacyl-CoA dehydrogenase / enoyl-CoA hydratase / 3-hydroxybutyryl-CoA epimerase: fadJ; 3-hydroxyacyl-CoA dehydrogenase / enoyl-CoA hydratase / 3-hydroxybutyryl-CoA epimerase / enoyl-CoA isomerase: fadB.
